BiGGr 562_46743: Reactions with no subsystem (part 5 of 5)
Organism: Escherichia coli (genome 562.46743)
578 reactions and 253 genes.

475. Lysophospholipase L1 (2-acylglycerophosphotidate, n-C14:1) (periplasm) (__Ecoli_panGEMs__LPLIPAL1A141pp)
   1-tetradec-7-enoyl-sn-glycerol 3-phosphate + H2O → sn-glycerol 3-phosphate(2-) + hydron + myristoleate  (periplasm)
   Genes: CICGLJBL_04121

476. Phospholipase A1 (phosphatidate, n-C14:1) (periplasm) (__Ecoli_panGEMs__PLIPA1A141pp)
   H2O + 1,2-ditetradec-7-enoyl-sn-glycerol 3-phosphate → 2-tetradec-7-enoyl-sn-glycerol 3-phosphate + myristoleate  (periplasm)
   Genes: CICGLJBL_05261

477. Phospholipase A1 (phosphatidylglycerol, n-C14:1) (periplasm) (__Ecoli_panGEMs__PLIPA1G141pp)
   H2O + Phosphatidylglycerol (ditetradec-7-enoyl, n-C14:1) → 2-Acyl-sn-glycero-3-phosphoglycerol (n-C14:1) + hydron + myristoleate  (periplasm)
   Genes: CICGLJBL_05261

478. Phospholipase A2 (phosphatidylglycerol, n-C14:1) (periplasm) (__Ecoli_panGEMs__PLIPA2G141pp)
   H2O + Phosphatidylglycerol (ditetradec-7-enoyl, n-C14:1) → 1-Acyl-sn-glycero-3-phosphoglycerol (n-C14:1) + hydron + myristoleate  (periplasm)
   Genes: CICGLJBL_05261

479. Lysophospholipase L1 (2-acylglycerophosphoglycerol, n-C14:1) (periplasm) (__Ecoli_panGEMs__LPLIPAL1G141pp)
   1-Acyl-sn-glycero-3-phosphoglycerol (n-C14:1) + H2O → sn-glycero-3-phosphoglycerol(1-) + hydron + myristoleate  (periplasm)
   Genes: CICGLJBL_04121

480. Phosphatidylglycerol phosphate phosphatase (periplasm, n-C14:1) (__Ecoli_panGEMs__PGPP141pp)
   H2O + Phosphatidylglycerophosphate (ditetradec-7-enoyl, n-C14:1) → Phosphatidylglycerol (ditetradec-7-enoyl, n-C14:1) + phosphate  (periplasm)
   Genes: CICGLJBL_04207 or CICGLJBL_02520

481. Phosphatidylglycerol phosphate phosphatase (periplasm, n-C16:0) (__Ecoli_panGEMs__PGPP160pp)
   H2O + Phosphatidylglycerophosphate (dihexadecanoyl, n-C16:0) → Phosphatidylglycerol (dihexadecanoyl, n-C16:0) + phosphate  (periplasm)
   Genes: CICGLJBL_04207 or CICGLJBL_02520

482. Phosphatidylglycerol phosphate phosphatase (periplasm, n-C18:0) (__Ecoli_panGEMs__PGPP180pp)
   H2O + Phosphatidylglycerophosphate (dioctadecanoyl, n-C18:0) → Phosphatidylglycerol (dioctadecanoyl, n-C18:0) + phosphate  (periplasm)
   Genes: CICGLJBL_04207 or CICGLJBL_02520

483. Lysophospholipase L2 (2-acylglycerophosphotidate, n-C14:1) (__Ecoli_panGEMs__LPLIPAL2A141)
   2-tetradec-7-enoyl-sn-glycerol 3-phosphate + H2O → sn-glycerol 3-phosphate(2-) + 2 hydron + myristoleate  (cytosol)
   Genes: CICGLJBL_05257

484. Phosphatidylglycerol synthase (n-C16:0) (__Ecoli_panGEMs__PGSA160)
   CDP-dipalmitoyl-sn-glycerol(2-) + sn-glycerol 3-phosphate(2-) → cytidine 5'-monophosphate(2-) + hydron + Phosphatidylglycerophosphate (dihexadecanoyl, n-C16:0)  (cytosol)
   Genes: CICGLJBL_02058

485. Phosphatidylglycerol phosphate phosphatase (n-C16:0) (__Ecoli_panGEMs__PGPP160)
   H2O + Phosphatidylglycerophosphate (dihexadecanoyl, n-C16:0) → Phosphatidylglycerol (dihexadecanoyl, n-C16:0) + phosphate  (cytosol)
   Genes: CICGLJBL_04207 or CICGLJBL_02520

486. Murein crosslinking transpeptidase 1A:(A2pm->D-ala) (periplasm) (__Ecoli_panGEMs__MCTP1App)
   Two linked disacharide pentapeptide murein units (uncrosslinked, middle of chain) → D-alanine + Two disacharide linked murein units, pentapeptide crosslinked tetrapeptide (A2pm->D-ala) (middle of chain)  (periplasm)
   Genes: (CICGLJBL_04003 and CICGLJBL_04590 and CICGLJBL_00444) or (CICGLJBL_04003 and CICGLJBL_04590 and CICGLJBL_04527)

487. Murein D,D-carboxypeptidase (murein5px4p) (periplasm) (__Ecoli_panGEMs__MDDCP1pp)
   H2O + Two disacharide linked murein units, pentapeptide crosslinked tetrapeptide (A2pm->D-ala) (middle of chain) → D-alanine + Two disacharide linked murein units, tetrapeptide corsslinked tetrapeptide (A2pm->D-ala) (middle of chain)  (periplasm)
   Genes: CICGLJBL_04006 or CICGLJBL_00631 or CICGLJBL_03747 or CICGLJBL_01897 or CICGLJBL_04253 or CICGLJBL_01403

488. Murein D,D-endopeptidase (murein4px4p) (periplasm) (__Ecoli_panGEMs__MDDEP1pp)
   H2O + Two disacharide linked murein units, tetrapeptide corsslinked tetrapeptide (A2pm->D-ala) (middle of chain) → Two linked disacharide tetrapeptide murein units (uncrosslinked, middle of chain)  (periplasm)
   Genes: CICGLJBL_00631 or CICGLJBL_01500 or CICGLJBL_01696 or CICGLJBL_02348 or CICGLJBL_02142 or CICGLJBL_01649 or CICGLJBL_04253

489. Murein lytic transglycosylase (murein4p4p) (periplasm) (__Ecoli_panGEMs__MLTGY1pp)
   Two linked disacharide tetrapeptide murein units (uncrosslinked, middle of chain) → 2 N-Acetyl-D-glucosamine(anhydrous)N-Acetylmuramyl-tetrapeptide  (periplasm)
   Genes: CICGLJBL_00846 or CICGLJBL_04684 or CICGLJBL_01017 or CICGLJBL_01135 or CICGLJBL_03013 or CICGLJBL_01276 or CICGLJBL_04465 or CICGLJBL_03214

490. N-Acetyl-D-glucosamine(anhydrous)N-Acetylmuramyl-tetrapeptide amidase (periplasm) (__Ecoli_panGEMs__AGM4PApp)
   N-Acetyl-D-glucosamine(anhydrous)N-Acetylmuramyl-tetrapeptide + H2O → L-alanine-D-glutamate-meso-2,6-diaminoheptanedioate-D-alanine + N-Acetyl-D-glucosamine(anhydrous)N-Acetylmuramic acid  (periplasm)
   Genes: CICGLJBL_01013 or CICGLJBL_04888 or CICGLJBL_01398 or CICGLJBL_03713

491. Tetrapeptide L,D-carboxypeptidase (periplasm) (__Ecoli_panGEMs__4PCPpp)
   L-alanine-D-glutamate-meso-2,6-diaminoheptanedioate-D-alanine + H2O → L-alanine-D-glutamate-meso-2,6-diaminoheptanedioate + D-alanine  (periplasm)
   Genes: CICGLJBL_01649

492. N-Acetyl-D-glucosamine(anhydrous)N-Acetylmuramyl-tetrapeptide L,D-carboxypeptidase (periplasmic) (__Ecoli_panGEMs__AGM4PCPpp)
   N-Acetyl-D-glucosamine(anhydrous)N-Acetylmuramyl-tetrapeptide + H2O → D-alanine + N-Acetyl-D-glucosamine(anhydrous)N-Acetylmuramyl-tripeptide  (periplasm)
   Genes: CICGLJBL_01649

493. N-Acetyl-D-glucosamine(anhydrous)N-Acetylmuramyl-tripeptide amidase (periplasm) (__Ecoli_panGEMs__AGM3PApp)
   N-Acetyl-D-glucosamine(anhydrous)N-Acetylmuramyl-tripeptide + H2O → L-alanine-D-glutamate-meso-2,6-diaminoheptanedioate + N-Acetyl-D-glucosamine(anhydrous)N-Acetylmuramic acid  (periplasm)
   Genes: CICGLJBL_04888 or CICGLJBL_01398 or CICGLJBL_01013 or CICGLJBL_03713

494. Murein L,D-carboxypeptidase (murein4p4p) (periplasm) (__Ecoli_panGEMs__MLDCP1Bpp)
   H2O + Two linked disacharide tetrapeptide murein units (uncrosslinked, middle of chain) → D-alanine + Two linked disacharide tetrapeptide and tripeptide murein units (uncrosslinked, middle of chain)  (periplasm)
   Genes: CICGLJBL_03657 or CICGLJBL_01923 or CICGLJBL_03198 or CICGLJBL_02324 or CICGLJBL_03771

495. Murein L,D-carboxypeptidase (murein4p3p) (periplasm) (__Ecoli_panGEMs__MLDCP2Bpp)
   H2O + Two linked disacharide tetrapeptide and tripeptide murein units (uncrosslinked, middle of chain) → D-alanine + Two linked disacharide tripeptide murein units (uncrosslinked, middle of chain)  (periplasm)
   Genes: CICGLJBL_03198 or CICGLJBL_03771 or CICGLJBL_01923 or CICGLJBL_02324 or CICGLJBL_03657

496. Murein lytic transglycosylase (murein3p3p) (periplasm) (__Ecoli_panGEMs__MLTGY3pp)
   Two linked disacharide tripeptide murein units (uncrosslinked, middle of chain) → 2 N-Acetyl-D-glucosamine(anhydrous)N-Acetylmuramyl-tripeptide  (periplasm)
   Genes: CICGLJBL_04684 or CICGLJBL_01017 or CICGLJBL_01135 or CICGLJBL_03013 or CICGLJBL_00846 or CICGLJBL_01276 or CICGLJBL_04465 or CICGLJBL_03214

497. Murein lytic transglycosylase (murein4p3p) (periplasm) (__Ecoli_panGEMs__MLTGY2pp)
   Two linked disacharide tetrapeptide and tripeptide murein units (uncrosslinked, middle of chain) → N-Acetyl-D-glucosamine(anhydrous)N-Acetylmuramyl-tripeptide + N-Acetyl-D-glucosamine(anhydrous)N-Acetylmuramyl-tetrapeptide  (periplasm)
   Genes: CICGLJBL_00846 or CICGLJBL_04684 or CICGLJBL_01017 or CICGLJBL_01135 or CICGLJBL_03013 or CICGLJBL_01276 or CICGLJBL_04465 or CICGLJBL_03214

498. Murein L,D-carboxypeptidase (murein5px4p) (periplasm) (__Ecoli_panGEMs__MLDCP1App)
   H2O + Two disacharide linked murein units, pentapeptide crosslinked tetrapeptide (A2pm->D-ala) (middle of chain) → D-alanyl-D-alanine zwitterion + Two disacharide linked murein units, tripeptide crosslinked tetrapeptide (A2pm->D-ala) (middle of chain)  (periplasm)
   Genes: CICGLJBL_03657 or CICGLJBL_01923 or CICGLJBL_03198 or CICGLJBL_02324 or CICGLJBL_03771

499. Murein D,D-endopeptidase (murein3px4p) (periplasm) (__Ecoli_panGEMs__MDDEP2pp)
   H2O + Two disacharide linked murein units, tripeptide crosslinked tetrapeptide (A2pm->D-ala) (middle of chain) → Two linked disacharide tetrapeptide and tripeptide murein units (uncrosslinked, middle of chain)  (periplasm)
   Genes: CICGLJBL_00631 or CICGLJBL_01500 or CICGLJBL_01696 or CICGLJBL_02348 or CICGLJBL_02142 or CICGLJBL_01649 or CICGLJBL_04253

500. Murein D,D-endopeptidase (murein5px4p) (periplasm) (__Ecoli_panGEMs__MDDEP3pp)
   H2O + Two disacharide linked murein units, pentapeptide crosslinked tetrapeptide (A2pm->D-ala) (middle of chain) → Two linked disacharide pentapeptide and tetrapeptide murein units (uncrosslinked, middle of chain)  (periplasm)
   Genes: CICGLJBL_00631 or CICGLJBL_01500 or CICGLJBL_01696 or CICGLJBL_01649 or CICGLJBL_04253 or CICGLJBL_02348 or CICGLJBL_02142

501. Murein D,D-carboxypeptidase (murein5p4p) (periplasm) (__Ecoli_panGEMs__MDDCP4pp)
   H2O + Two linked disacharide pentapeptide and tetrapeptide murein units (uncrosslinked, middle of chain) → D-alanine + Two linked disacharide tetrapeptide murein units (uncrosslinked, middle of chain)  (periplasm)
   Genes: CICGLJBL_04006 or CICGLJBL_00631 or CICGLJBL_03747 or CICGLJBL_01897 or CICGLJBL_01403 or CICGLJBL_04253

502. Murein crosslinking transpeptidase 1A:(A2pm->D-ala) (periplasm) (__Ecoli_panGEMs__MCTP2App)
   Three linked disacharide pentapeptide murein units (uncrosslinked, middle of chain) → 2 D-alanine + Three disacharide linked murein units (pentapeptide crosslinked tetrapeptide (A2pm->D-ala) tetrapeptide corsslinked tetrapeptide (A2pm->D-ala)) (middle of chain)  (periplasm)
   Genes: (CICGLJBL_04003 and CICGLJBL_04590 and CICGLJBL_00444) or (CICGLJBL_04003 and CICGLJBL_04590 and CICGLJBL_04527)

503. Murein D,D-carboxypeptidase (murein5px4px4p) (periplasm) (__Ecoli_panGEMs__MDDCP2pp)
   H2O + Three disacharide linked murein units (pentapeptide crosslinked tetrapeptide (A2pm->D-ala) tetrapeptide corsslinked tetrapeptide (A2pm->D-ala)) (middle of chain) → D-alanine + Three disacharide linked murein units (tetrapeptide crosslinked tetrapeptide (A2pm->D-ala) & tetrapeptide corsslinked tetrapeptide (A2pm->D-ala)) (middle of chain)  (periplasm)
   Genes: CICGLJBL_04006 or CICGLJBL_00631 or CICGLJBL_03747 or CICGLJBL_01897 or CICGLJBL_01403 or CICGLJBL_04253

504. Murein D,D-endopeptidase (murein4px4px4p) (periplasm) (__Ecoli_panGEMs__MDDEP4pp)
   H2O + Three disacharide linked murein units (tetrapeptide crosslinked tetrapeptide (A2pm->D-ala) & tetrapeptide corsslinked tetrapeptide (A2pm->D-ala)) (middle of chain) → Three disacharide linked murein units (tetrapeptide crosslinked tetrapeptide (A2pm->D-ala), one uncrosslinked tetrapaptide) (middle of chain)  (periplasm)
   Genes: CICGLJBL_00631 or CICGLJBL_01500 or CICGLJBL_01696 or CICGLJBL_04253 or CICGLJBL_01649 or CICGLJBL_02348 or CICGLJBL_02142

505. Murein lytic transglycosylase (murein4px4p4p) (periplasm) (__Ecoli_panGEMs__MLTGY4pp)
   Three disacharide linked murein units (tetrapeptide crosslinked tetrapeptide (A2pm->D-ala), one uncrosslinked tetrapaptide) (middle of chain) → N-Acetyl-D-glucosamine(anhydrous)N-Acetylmuramyl-tetrapeptide + Two disacharide linked murein units, tetrapeptide corsslinked tetrapeptide (A2pm->D-ala) (middle of chain)  (periplasm)
   Genes: CICGLJBL_04684 or CICGLJBL_01017 or CICGLJBL_01135 or CICGLJBL_03013 or CICGLJBL_00846 or CICGLJBL_01276 or CICGLJBL_04465 or CICGLJBL_03214

506. Murein crosslinking transpeptidase 1B:(A2pm->A2pm) (periplasm) (__Ecoli_panGEMs__MCTP1Bpp)
   Two linked disacharide pentapeptide murein units (uncrosslinked, middle of chain) → D-alanyl-D-alanine zwitterion + Two disacharide linked murein units, pentapeptide corsslinked tripeptide (A2pm->A2pm) (middle of chain)  (periplasm)
   Genes: CICGLJBL_02324 or CICGLJBL_03657

507. Murein L,D-carboxypeptidase (murein5px3p) (periplasm) (__Ecoli_panGEMs__MLDCP3App)
   H2O + Two disacharide linked murein units, pentapeptide corsslinked tripeptide (A2pm->A2pm) (middle of chain) → D-alanyl-D-alanine zwitterion + Two disacharide linked murein units, tripeptide crosslinked tripeptide (A2pm->A2pm) (middle of chain)  (periplasm)
   Genes: CICGLJBL_03657 or CICGLJBL_01923 or CICGLJBL_03198 or CICGLJBL_02324 or CICGLJBL_03771

508. Murein L,D-endopeptidase (murein3px3p) (periplasm) (__Ecoli_panGEMs__MLDEP1pp)
   H2O + Two disacharide linked murein units, tripeptide crosslinked tripeptide (A2pm->A2pm) (middle of chain) → Two linked disacharide tripeptide murein units (uncrosslinked, middle of chain)  (periplasm)
   Genes: CICGLJBL_01500

509. Murein L,D-endopeptidase (murein5px3p) (periplasm) (__Ecoli_panGEMs__MLDEP2pp)
   H2O + Two disacharide linked murein units, pentapeptide corsslinked tripeptide (A2pm->A2pm) (middle of chain) → Two linked disacharide pentapeptide and tripeptide murein units (uncrosslinked, middle of chain)  (periplasm)
   Genes: CICGLJBL_01500

510. Murein D,D-carboxypeptidase (murein5p3p) (periplasm) (__Ecoli_panGEMs__MDDCP5pp)
   H2O + Two linked disacharide pentapeptide and tripeptide murein units (uncrosslinked, middle of chain) → D-alanine + Two linked disacharide tetrapeptide and tripeptide murein units (uncrosslinked, middle of chain)  (periplasm)
   Genes: CICGLJBL_04006 or CICGLJBL_00631 or CICGLJBL_03747 or CICGLJBL_01897 or CICGLJBL_01403 or CICGLJBL_04253

511. DsbC:glutathione thiotransferase (__Ecoli_panGEMs__DSBCGT)
   Protein disulfide isomerase II (oxidized) + 2 glutathionate(1-) → Protein disulfide isomerase II (reduced) + glutathione disulfide(2-)  (periplasm)
   Genes: CICGLJBL_00917

512. DsbG:glutathione thiotransferase (__Ecoli_panGEMs__DSBGGT)
   Periplasmic disulfide isomerase/thiol-disulphide oxidase (oxidized) + 2 glutathionate(1-) → Periplasmic disulfide isomerase/thiol-disulphide oxidase (reduced) + glutathione disulfide(2-)  (periplasm)
   Genes: CICGLJBL_04033

513. Phospholipase A2 (phosphatidylethanolamine, n-C14:1) (periplasm) (__Ecoli_panGEMs__PLIPA2E141pp)
   H2O + Phosphatidylethanolamine (ditetradec-7-enoyl, n-C14:1) → 1-Acyl-sn-glycero-3-phosphoethanolamine (n-C14:1) + hydron + myristoleate  (periplasm)
   Genes: CICGLJBL_05261

514. Lysophospholipase L1 (2-acylglycerophosphoethanolamine, n-C14:1) (periplasm) (__Ecoli_panGEMs__LPLIPAL1E141pp)
   1-Acyl-sn-glycero-3-phosphoethanolamine (n-C14:1) + H2O → glycerophosphatidylethanolamine + hydron + myristoleate  (periplasm)
   Genes: CICGLJBL_04121

515. Phospholipase A2 (phosphatidylethanolamine, n-C18:1) (periplasm) (__Ecoli_panGEMs__PLIPA2E181pp)
   H2O + Phosphatidylethanolamine (dioctadec-11-enoyl, n-C18:1) → 1-Acyl-sn-glycero-3-phosphoethanolamine (n-C18:1) + hydron + oleate  (periplasm)
   Genes: CICGLJBL_05261

516. Lysophospholipase L1 (2-acylglycerophosphoethanolamine, n-C18:1) (periplasm) (__Ecoli_panGEMs__LPLIPAL1E181pp)
   1-Acyl-sn-glycero-3-phosphoethanolamine (n-C18:1) + H2O → glycerophosphatidylethanolamine + hydron + oleate  (periplasm)
   Genes: CICGLJBL_04121

517. Phospholipase A2 (phosphatidylethanolamine, n-C14:0) (periplasm) (__Ecoli_panGEMs__PLIPA2E140pp)
   H2O + Phosphatidylethanolamine (ditetradecanoyl, n-C14:0) → 1-myristoyl-sn-glycero-3-phosphoethanolamine zwitterion + hydron + tetradecanoate  (periplasm)
   Genes: CICGLJBL_05261

518. Murein D,D-carboxypeptidase (murein5p5p) (periplasm) (__Ecoli_panGEMs__MDDCP3pp)
   H2O + Two linked disacharide pentapeptide murein units (uncrosslinked, middle of chain) → D-alanine + Two linked disacharide pentapeptide and tetrapeptide murein units (uncrosslinked, middle of chain)  (periplasm)
   Genes: CICGLJBL_04006 or CICGLJBL_00631 or CICGLJBL_03747 or CICGLJBL_01897 or CICGLJBL_01403 or CICGLJBL_04253

519. N-Acetyl-D-glucosamine(anhydrous)N-Acetylmuramyl-tetrapeptide beta -1,4-N-acetylglucosaminidase (__Ecoli_panGEMs__AGM4PH)
   N-Acetyl-D-glucosamine(anhydrous)N-Acetylmuramyl-tetrapeptide + H2O → N-acetyl-D-glucosamine + 1,6-anhydrous-N-Acetylmuramyl-tetrapeptide  (cytosol)
   Genes: CICGLJBL_03204

520. Anhydrous-N-Acetylmuramyl-tetrapeptide L,D-carboxypeptidase (__Ecoli_panGEMs__AM4PCP)
   1,6-anhydrous-N-Acetylmuramyl-tetrapeptide + H2O → D-alanine + 1,6-anhydrous-N-Acetylmuramyl-tripeptide  (cytosol)
   Genes: CICGLJBL_03014

521. Anhydrous-N-Acetylmuramyl-tetrapeptide amidase (__Ecoli_panGEMs__AM4PA)
   1,6-anhydrous-N-Acetylmuramyl-tetrapeptide + H2O → L-alanine-D-glutamate-meso-2,6-diaminoheptanedioate-D-alanine + 1,6-anhydro-N-acetyl-beta-muramate  (cytosol)
   Genes: CICGLJBL_04566

522. Murein L,D-carboxypeptidase (murein5p5p) (periplasm) (__Ecoli_panGEMs__MLDCP2App)
   H2O + Two linked disacharide pentapeptide murein units (uncrosslinked, middle of chain) → D-alanyl-D-alanine zwitterion + Two linked disacharide pentapeptide and tripeptide murein units (uncrosslinked, middle of chain)  (periplasm)
   Genes: CICGLJBL_03198 or CICGLJBL_02324 or CICGLJBL_03771 or CICGLJBL_03657 or CICGLJBL_01923

523. Phosphatidylglycerol phosphate phosphatase (periplasm, n-C14:0) (__Ecoli_panGEMs__PGPP120pp)
   H2O + Phosphatidylglycerophosphate (didodecanoyl, n-C12:0) → Phosphatidylglycerol (didodecanoyl, n-C12:0) + phosphate  (periplasm)
   Genes: CICGLJBL_04207 or CICGLJBL_02520

524. Phosphatidylglycerol phosphate phosphatase (periplasm, n-C18:1) (__Ecoli_panGEMs__PGPP181pp)
   H2O + Phosphatidylglycerophosphate (dioctadec-11-enoyl, n-C18:1) → Phosphatidylglycerol (dioctadec-11-enoyl, n-C18:1) + phosphate  (periplasm)
   Genes: CICGLJBL_04207 or CICGLJBL_02520

525. Lysophospholipase L2 (2-acylglycerophosphoglycerol, n-C14:0) (__Ecoli_panGEMs__LPLIPAL2G140)
   2-Acyl-sn-glycero-3-phosphoglycerol (n-C14:0) + H2O → sn-glycero-3-phosphoglycerol(1-) + hydron + tetradecanoate  (cytosol)
   Genes: CICGLJBL_05257

526. Lysophospholipase L2 (2-acylglycerophosphoglycerol, n-C16:0) (__Ecoli_panGEMs__LPLIPAL2G160)
   2-Acyl-sn-glycero-3-phosphoglycerol (n-C16:0) + H2O → sn-glycero-3-phosphoglycerol(1-) + hydron + hexadecanoate  (cytosol)
   Genes: CICGLJBL_05257

527. Lysophospholipase L2 (2-acylglycerophosphoglycerol, n-C12:0) (__Ecoli_panGEMs__LPLIPAL2G120)
   2-Acyl-sn-glycero-3-phosphoglycerol (n-C12:0) + H2O → dodecanoate + sn-glycero-3-phosphoglycerol(1-) + hydron  (cytosol)
   Genes: CICGLJBL_05257

528. Phosphoethanolamine transferase (c-C16:1) (__Ecoli_panGEMs__PETNT161pp)
   (Kdo)2-lipid A(6-) (E. coli) + Phosphatidylethanolamine (dihexadec-9enoyl, n-C16:1) → 1,2-di-palmitoleoyl-2-sn-glycerol + Phosphoethanolamine KDO(2)-lipid (A)  (periplasm)
   Genes: CICGLJBL_00251

529. Phosphatidylserine syntase (n-C16:0) (__Ecoli_panGEMs__PSSA160)
   CDP-dipalmitoyl-sn-glycerol(2-) + L-serine → cytidine 5'-monophosphate(2-) + hydron + Phosphatidylserine (dihexadecanoyl, n-C16:0)  (cytosol)
   Genes: CICGLJBL_01249

530. Phosphatidylglycerol phosphate phosphatase (periplasm, n-C16:1) (__Ecoli_panGEMs__PGPP161pp)
   H2O + Phosphatidylglycerophosphate (dihexadec-9-enoyl, n-C16:1) → Phosphatidylglycerol (dihexadec-9-enoyl, n-C16:1) + phosphate  (periplasm)
   Genes: CICGLJBL_04207 or CICGLJBL_02520

531. Phospholipase A1 (phosphatidylethanolamine, n-C14:1) (periplasm) (__Ecoli_panGEMs__PLIPA1E141pp)
   H2O + Phosphatidylethanolamine (ditetradec-7-enoyl, n-C14:1) → 2-Acyl-sn-glycero-3-phosphoethanolamine (n-C14:1) + hydron + myristoleate  (periplasm)
   Genes: CICGLJBL_05261

532. Lysophospholipase L2 (2-acylglycerophosphoethanolamine, n-C12:0) (__Ecoli_panGEMs__LPLIPAL2E120)
   2-Acyl-sn-glycero-3-phosphoethanolamine (n-C12:0) + H2O → dodecanoate + glycerophosphatidylethanolamine + hydron  (cytosol)
   Genes: CICGLJBL_05257

533. Phospholipase A2 (phosphatidylethanolamine, n-C12:0) (periplasm) (__Ecoli_panGEMs__PLIPA2E120pp)
   H2O + Phosphatidylethanolamine (didodecanoyl, n-C12:0) → PE(12:0/0:0) + dodecanoate + hydron  (periplasm)
   Genes: CICGLJBL_05261

534. Lysophospholipase L2 (2-acylglycerophosphotidate, n-C12:0) (__Ecoli_panGEMs__LPLIPAL2A120)
   2-dodecanoyl-sn-glycerol 3-phosphate + H2O → dodecanoate + sn-glycerol 3-phosphate(2-) + 2 hydron  (cytosol)
   Genes: CICGLJBL_05257

535. Phospholipase A2 (phosphatidylethanolamine, n-C16:1) (periplasm) (__Ecoli_panGEMs__PLIPA2E161pp)
   H2O + Phosphatidylethanolamine (dihexadec-9enoyl, n-C16:1) → 1-Acyl-sn-glycero-3-phosphoethanolamine (n-C16:1) + hydron + palmitoleate  (periplasm)
   Genes: CICGLJBL_05261

536. Lysophospholipase L1 (2-acylglycerophosphoethanolamine, n-C16:1) (periplasm) (__Ecoli_panGEMs__LPLIPAL1E161pp)
   1-Acyl-sn-glycero-3-phosphoethanolamine (n-C16:1) + H2O → glycerophosphatidylethanolamine + hydron + palmitoleate  (periplasm)
   Genes: CICGLJBL_04121

537. Lysophospholipase L2 (2-acylglycerophosphotidate, n-C14:0) (__Ecoli_panGEMs__LPLIPAL2A140)
   2-tetradecanoyl-sn-glycerol 3-phosphate + H2O → sn-glycerol 3-phosphate(2-) + 2 hydron + tetradecanoate  (cytosol)
   Genes: CICGLJBL_05257

538. Lysophospholipase L2 (2-acylglycerophosphotidate, n-C16:0) (__Ecoli_panGEMs__LPLIPAL2A160)
   2-hexadecanoyl-sn-glycerol 3-phosphate + H2O → sn-glycerol 3-phosphate(2-) + 2 hydron + hexadecanoate  (cytosol)
   Genes: CICGLJBL_05257

539. Lysophospholipase L2 (2-acylglycerophosphotidate, n-C16:1) (__Ecoli_panGEMs__LPLIPAL2A161)
   2-hexadec-9-enoyl-sn-glycerol 3-phosphate + H2O → sn-glycerol 3-phosphate(2-) + 2 hydron + palmitoleate  (cytosol)
   Genes: CICGLJBL_05257

540. Lysophospholipase L2 (2-acylglycerophosphotidate, n-C18:0) (__Ecoli_panGEMs__LPLIPAL2A180)
   2-octadecanoyl-sn-glycerol 3-phosphate + H2O → sn-glycerol 3-phosphate(2-) + 2 hydron + octadecanoate  (cytosol)
   Genes: CICGLJBL_05257

541. Lysophospholipase L2 (2-acylglycerophosphotidate, n-C18:1) (__Ecoli_panGEMs__LPLIPAL2A181)
   2-octadec-11-enoyl-sn-glycerol 3-phosphate + H2O → sn-glycerol 3-phosphate(2-) + 2 hydron + oleate  (cytosol)
   Genes: CICGLJBL_05257

542. Cyclic pyranopterin monophosphate synthase (__Ecoli_panGEMs__CPMPS)
   GTP(4-) + H2O → Cyclic pyranopterin monophosphate + diphosphate(3-)  (cytosol)
   Genes: CICGLJBL_03807 and CICGLJBL_03809

543. Lipoate-ATP adenylate transferase (__Ecoli_panGEMs__LIPATPT)
   ATP(4-) + (R)-lipoic acid → Lipoyl-AMP + diphosphate(3-)  (cytosol)
   Genes: CICGLJBL_04690

544. Lipoyl-adenylate protein ligase (__Ecoli_panGEMs__LIPAMPL)
   Lipoyl-AMP → adenosine 5'-monophosphate(2-) + Lipoate (protein bound)  (cytosol)
   Genes: CICGLJBL_04690

545. 1-O-Methyl-Beta-D-glucuronidase (__Ecoli_panGEMs__METGLCUR)
   H2O + 1-O-methyl-Beta-D-glucuronate → D-glucopyranuronate + methanol  (cytosol)
   Genes: CICGLJBL_02389

546. Enterochelin Esterase (Fe containing) (__Ecoli_panGEMs__FEENTERES)
   Fe-enterobactin + H2O → 2-3-dihydroxybenzoylserine trimer-Fe-III  (cytosol)
   Genes: CICGLJBL_04054

547. Fe(III)-(2,3-dihydroxybenzoylserine)3 reductase via NADPH (__Ecoli_panGEMs__FE3DHBZS3R)
   2 2-3-dihydroxybenzoylserine trimer-Fe-III + NADPH(4-) → 2 2-3-dihydroxybenzoylserine trimer + 2 iron(2+) + 3 hydron + NADP(3-)  (cytosol)
   Genes: CICGLJBL_00744

548. tellurite methyltransferase (TEO2M)
   (S)-S-adenosyl-L-methionine + tellurite → S-adenosyl-L-homocysteine zwitterion + methanetelluronate(1-)  (cytosol)
   Genes: CICGLJBL_02840

549. Phospho-AI-2 isomerase (__Ecoli_panGEMs__PAI2I)
   (2S)-2-hydroxy-3,4-diketopentyl phosphate(2-) → 3-hydroxy-5-phosphonooxypentane-2,4-dione  (cytosol)
   Genes: CICGLJBL_02749

550. ?-D-xyloside xylohydrolase (__Ecoli_panGEMs__XYHDL)
   H2O + Isoprimeverose → D-glucopyranose + D-xylopyranose  (cytosol)
   Genes: CICGLJBL_00142

551. Phosphoethanolamine transferase (c-C16:1) (__Ecoli_panGEMs__PETNT181pp)
   (Kdo)2-lipid A(6-) (E. coli) + Phosphatidylethanolamine (dioctadec-11-enoyl, n-C18:1) → 1,2-di-[(11Z)-octadecenoyl]glycerol + Phosphoethanolamine KDO(2)-lipid (A)  (periplasm)
   Genes: CICGLJBL_00251

552. Acid phosphatase (FMN) (__Ecoli_panGEMs__ACP1p)
   FMN + H2O → phosphate + riboflavin  (periplasm)
   Genes: CICGLJBL_04245

553. cyclic bis(3'->5')diguanylate 3'-guanylylhydrolase (__Ecoli_panGEMs__R08991)
   Ecoli_panGEMs__C16463 + H2O → pGpG(3-)  (cytosol)
   Genes: CICGLJBL_02186 and CICGLJBL_03755 and CICGLJBL_01648 and CICGLJBL_03397 and CICGLJBL_01438 and CICGLJBL_00271 and CICGLJBL_05000 and CICGLJBL_04168 and CICGLJBL_02777

554. S-adenosyl-L-methionine:tRNA 5-(aminomethyl)-2-thiouridylate N-methyltransferase (__Ecoli_panGEMs__R00601)
   Ecoli_panGEMs__C11478 + (S)-S-adenosyl-L-methionine → Ecoli_panGEMs__C04728 + S-adenosyl-L-homocysteine zwitterion  (cytosol)
   Genes: CICGLJBL_01504

555. 6-carboxy-5,6,7,8-tetrahydropterin ammonia-lyase (__Ecoli_panGEMs__R10002)
   Ecoli_panGEMs__cph4 → 7-carboxylato-7-deazaguanine + Ecoli_panGEMs__nh4  (cytosol)
   Genes: CICGLJBL_01057

556. acyl-CoA:L-glutamine N-acyltransferase (__Ecoli_panGEMs__R00577)
   Ecoli_panGEMs__acoa + L-glutamine → Ecoli_panGEMs__C02716 + coenzyme A(4-)  (cytosol)
   Genes: CICGLJBL_00985

557. N4-acetylcytidine amidohydrolase (__Ecoli_panGEMs__R12635)
   Ecoli_panGEMs__C22293 + H2O → acetate + cytidine  (cytosol)
   Genes: CICGLJBL_00910

558. peptidylproline cis-trans-isomerase (__Ecoli_panGEMs__R04273)
   Ecoli_panGEMs__C03798 → Ecoli_panGEMs__C03633  (cytosol)
   Genes: CICGLJBL_00486 and CICGLJBL_00469 and CICGLJBL_05310 and CICGLJBL_04849 and CICGLJBL_04647 and CICGLJBL_04093

559. ferrocytochrome-c:hydrogen-peroxide oxidoreductase (__Ecoli_panGEMs__CCP)
   2 Ecoli_panGEMs__focytcc553 + Ecoli_panGEMs__h2o2 → 2 Ecoli_panGEMs__ficytc + 2 H2O  (cytosol)
   Genes: CICGLJBL_00282

560. [Wnt]-O-(9Z)-hexadec-9-enoyl-L-serine acylhydrolase (__Ecoli_panGEMs__R11202)
   Ecoli_panGEMs__C21171 + H2O → Ecoli_panGEMs__C08362 + Ecoli_panGEMs__C21172  (cytosol)
   Genes: CICGLJBL_04867 and CICGLJBL_03954

561. CDP-diacylglycerol:phosphatidylglycerol diacylglycerolphosphotransferase (CMP-forming) (__Ecoli_panGEMs__R02030)
   Ecoli_panGEMs__cdpdag_cho + Ecoli_panGEMs__pglyc_cho → Ecoli_panGEMs__clpn_cho + cytidine 5'-monophosphate(2-)  (cytosol)
   Genes: CICGLJBL_03263

562. glutathione gamma-glutamyl cyclotransferase (5-oxo-L-proline producing) (__Ecoli_panGEMs__GGCLUT2)
   glutathionate(1-) → Ecoli_panGEMs__5oxpro + L-cysteinylglycine zwitterion  (cytosol)
   Genes: CICGLJBL_02979

563. 2-O-(alpha-D-mannosyl)-3-phosphoglycerate phosphohydrolase (__Ecoli_panGEMs__R05790)
   Ecoli_panGEMs__C11516 + H2O → Ecoli_panGEMs__manglyc + phosphate  (cytosol)
   Genes: CICGLJBL_02018

564. Ferrichrome Fe(III)-loading reaction (spontaneous) (__Ecoli_panGEMs__FECRMexs)
   iron(3+) + Ferrichrome minus Fe(III) → Ferrichrome  (extracellular space)
   Genes: none (spontaneous)

565. Aerobactin Fe-loading reaction (spontaneous) (__Ecoli_panGEMs__ARBTNexs)
   aerobactinate(3-) + iron(3+) → Aerobactin  (extracellular space)
   Genes: none (spontaneous)

566. Ferroxamine Fe3-loading reaction (spontaneous) (__Ecoli_panGEMs__FEOXAMexs)
   iron(3+) + Ferroxamine minus Fe(3) → Generic ferrioxamine-Fe-III  (extracellular space)
   Genes: none (spontaneous)

567. Enterobactin Fe(III) binding (spontaneous) (__Ecoli_panGEMs__FEENTERexs)
   enterobactin + iron(3+) → Fe-enterobactin  (extracellular space)
   Genes: none (spontaneous)

568. Fe(III) hydroxamate Fe-loading reaction (spontaneaous) (__Ecoli_panGEMs__FE3HOXexs)
   iron(3+) + Fe(III)hydoxamate, unloaded → Fe(III)hydroxamate  (extracellular space)
   Genes: none (spontaneous)

569. Coprogen Fe-loading reaction (spontaneaous) (__Ecoli_panGEMs__CPGNexs)
   Coprogen unloaded (no Fe(III)) + iron(3+) → Coprogen  (extracellular space)
   Genes: none (spontaneous)

570. Dicitrate Fe(III) binding (spontaneous) (__Ecoli_panGEMs__FE3DCITexs)
   2 citrate(3-) + iron(3+) → Fe(III)dicitrate  (extracellular space)
   Genes: none (spontaneous)

571. O16 antigen polymerase (periplasm) (__Ecoli_panGEMs__O16AP1pp)
   2 O16 antigen undecaprenyl diphosphate → hydron + (O16 antigen)x2 undecaprenyl diphosphate + ditrans,polycis-undecaprenyl diphosphate(3-)  (periplasm)
   Genes: GAP

572. O16 antigen polymerase (periplasm) (__Ecoli_panGEMs__O16AP2pp)
   (O16 antigen)x2 undecaprenyl diphosphate + O16 antigen undecaprenyl diphosphate → hydron + (O16 antigen)x3 undecaprenyl diphosphate + ditrans,polycis-undecaprenyl diphosphate(3-)  (periplasm)
   Genes: GAP

573. O16 antigen polymerase (periplasm) (__Ecoli_panGEMs__O16AP3pp)
   (O16 antigen)x3 undecaprenyl diphosphate + O16 antigen undecaprenyl diphosphate → hydron + (O16 antigen)x4 undecaprenyl diphosphate + ditrans,polycis-undecaprenyl diphosphate(3-)  (periplasm)
   Genes: GAP

574. O16 anitgen (x4) ligase (periplasm) (__Ecoli_panGEMs__O16A4Lpp)
   Core oligosaccharide lipid A + (O16 antigen)x4 undecaprenyl diphosphate → hydron + (O16 antigen)x4 core oligosaccharide lipid A + ditrans,polycis-undecaprenyl diphosphate(3-)  (periplasm)
   Genes: GAP

575. 2-hydroxycyclohepta-1,4,6-triene-1-carboxyl-CoA thioesterase (__Ecoli_panGEMs__2HPTCOAT)
   2-hydroxycyclohepta-1,4,6-triene-1-carboxyl-CoA + H2O → 2-hydroxycyclohepta-1,4,6-triene-1-carboxylate + coenzyme A(4-)  (cytosol)
   Genes: GAP

576. aconitase (half-reaction A, Citrate hydro-lyase) (ACONTa_1)
   citrate(3-) ⇌ cis-aconitate(3-) + H2O  (cytosol)
   Genes: CICGLJBL_04558 or CICGLJBL_02518

577. Fe-enterobactin reduction via nadph (__Ecoli_panGEMs__FEENTERR4)
   2 Fe-enterobactin + NADPH(4-) → 2 enterobactin + 2 iron(2+) + hydron + NADP(3-)  (cytosol)
   Genes: CICGLJBL_00744

578. Ferric-dicitrate reductase via nadph (__Ecoli_panGEMs__FE3DCITR5)
   2 Fe(III)dicitrate + NADPH(4-) → 4 citrate(3-) + 2 iron(2+) + hydron + NADP(3-)  (cytosol)
   Genes: CICGLJBL_00744